One subsystem of Hyphomicrobium-nitrativorans (paromita98/RECONSTRUCTION-OF-GENOME-SCALE-METABOLIC-MODEL), a genome-scale metabolic model of Hyphomicrobium nitrativorans: 18 reactions and 1 gene.

1. sn-Glycerol-3-phosphate:NAD+ 2-oxidoreductase, EC 1.1.1.94
   H+ + NADH + Glycerone-phosphate -> NAD + Glycerol-3-phosphate  (cytosol)
   Genes: NC_022997_1_263557_264549

2. Acyl-CoA:2-acyl-sn-glycerol-3-phosphate O-acyltransferase, EC 2.3.1.51
   Acyl-CoA + 2-Acyl-sn-glycerol 3-phosphate -> H+ + CoA + 1,2-diacyl-sn-glycerol 3-phosphate  (cytosol)

3. 1-tetradecanoyl-sn-glycerol 3-phosphate O-acyltransferase (n-C12:0), EC 2.3.1.51
   H+ + Dodecanoyl-ACP + 1-dodecanoyl-sn-glycerol 3-phosphate -> ACP + 1,2-didodecanoyl-sn-glycerol 3-phosphate  (cytosol)

4. 1-tetradecanoyl-sn-glycerol 3-phosphate O-acyltransferase (n-C14:0), EC 2.3.1.51
   H+ + Myristoyl-ACP + 1-tetradecanoyl-sn-glycerol 3-phosphate <-> ACP + 1,2-ditetradecanoyl-sn-glycerol 3-phosphate  (cytosol)

5. 1-tetradec-7-enoyl-sn-glycerol 3-phosphate O-acyltransferase (n-C14:1), EC 2.3.1.51
   Tetradecenoyl-ACP + 1-tetradec-7-enoyl-sn-glycerol 3-phosphate -> ACP + 1,2-ditetradec-7-enoyl-sn-glycerol 3-phosphate  (cytosol)

6. 1-hexadecanoyl-sn-glycerol 3-phosphate O-acyltransferase (n-C16:0), EC 2.3.1.51
   Palmitoyl-ACP + 1-hexadecanoyl-sn-glycerol 3-phosphate -> ACP + 1,2-dihexadecanoyl-sn-glycerol 3-phosphate  (cytosol)

7. 1-hexadec-7-enoyl-sn-glycerol 3-phosphate O-acyltransferase (n-C16:1), EC 2.3.1.51
   Hexadecenoyl-ACP + 1-hexadec-9-enoyl-sn-glycerol 3-phosphate -> ACP + 1,2-dihexadec-9-enoyl-sn-glycerol 3-phosphate  (cytosol)

8. 1-octadecanoyl-sn-glycerol 3-phosphate O-acyltransferase (n-C18:0), EC 2.3.1.51
   H+ + Octadecanoyl-ACP + 1-octadecanoyl-sn-glycerol 3-phosphate -> ACP + 1,2-dioctadecanoyl-sn-glycerol 3-phosphate  (cytosol)

9. 1-octadec-7-enoyl-sn-glycerol 3-phosphate O-acyltransferase (n-C18:1), EC 2.3.1.51
   Octadecenoyl-ACP + 1-octadec-11-enoyl-sn-glycerol 3-phosphate -> ACP + 1,2-dioctadec-11-enoyl-sn-glycerol 3-phosphate  (cytosol)

10. palmitoyl-1-acylglycerol-3-phosphate O-acyltransferase, EC 2.3.1.51
   Palmitoyl-CoA + 1-hexadecanoyl-sn-glycerol 3-phosphate -> CoA + 1,2-dihexadecanoyl-sn-glycerol 3-phosphate  (cytosol)

11. myristoyl-1-acylglycerol-3-phosphate O-acyltransferase, EC 2.3.1.51
   H+ + Myristoyl-CoA + 1-tetradecanoyl-sn-glycerol 3-phosphate -> CoA + 1,2-ditetradecanoyl-sn-glycerol 3-phosphate  (cytosol)

12. stearoyl-1-acylglycerol-3-phosphate O-acyltransferase, EC 2.3.1.51
   H+ + strcoa + 1-octadecanoyl-sn-glycerol 3-phosphate -> CoA + 1,2-dioctadecanoyl-sn-glycerol 3-phosphate  (cytosol)

13. isoheptadecanoyl-1-acylglycerol-3-phosphate O-acyltransferase, EC 2.3.1.51
   fa11coa + 1-isoheptadecanoyl-sn-glycerol 3-phosphate -> H+ + CoA + 1,2-diisoheptadecanoyl-sn-glycerol 3-phosphate  (cytosol)

14. anteisoheptadecanoyl-1-acylglycerol-3-phosphate O-acyltransferase, EC 2.3.1.51
   fa12coa + 1-anteisoheptadecanoyl-sn-glycerol 3-phosphate -> H+ + CoA + 1,2-dianteisoheptadecanoyl-sn-glycerol 3-phosphate  (cytosol)

15. isotetradecanoyl-1-acylglycerol-3-phosphate O-acyltransferase, EC 2.3.1.51
   fa1coa + 1-isotetradecanoyl-sn-glycerol 3-phosphate -> H+ + CoA + 1,2-diisotetradecanoyl-sn-glycerol 3-phosphate  (cytosol)

16. isopentadecanoyl-1-acylglycerol-3-phosphate O-acyltransferase, EC 2.3.1.51
   fa3coa + 1-isopentadecanoyl-sn-glycerol 3-phosphate -> H+ + CoA + 1,2-diisopentadecanoyl-sn-glycerol 3-phosphate  (cytosol)

17. anteisopentadecanoyl-1-acylglycerol-3-phosphate O-acyltransferase, EC 2.3.1.51
   fa4coa + 1-anteisopentadecanoyl-sn-glycerol 3-phosphate -> H+ + CoA + 1,2-dianteisopentadecanoyl-sn-glycerol 3-phosphate  (cytosol)

18. isohexadecanoyl-1-acylglycerol-3-phosphate O-acyltransferase, EC 2.3.1.51
   fa6coa + 1-isohexadecanoyl-sn-glycerol 3-phosphate -> H+ + CoA + 1,2-diisohexadecanoyl-sn-glycerol 3-phosphate  (cytosol)

Subsystem: phosphatidate biosynthesis (yeast)